Valine, leucine, and isoleucine metabolism in Escherichia coli DEC5A
Subsystem of AGORA2 Escherichia coli DEC5A, a genome-scale metabolic model of Escherichia coli DEC5A, version 2.01. It holds 32 reactions and 37 genes.

1. acyl-CoA dehydrogenase (Isobutiryl-CoA) (ACOADH2), EC 1.3.8.1
   2 isobutyryl-CoA(4-) + O2 -> 2 2-Methylprop-2-enoyl-CoA + 2 H2O  (cytosol)
   Genes: ECDEC5A_RS22730
   MetaNetX MNXR428

2. (2S)-alpha-Leucine 2,3-aminomutase (ALAM)
   L-leucine <-> (3R)-beta-Leucine  (cytosol)
   Genes: ECDEC5A_RS11650

3. dihydroxy-acid dehydratase (2,3-dihydroxy-3-methylbutanoate) (DHAD1), EC 4.2.1.9
   (R)-2,3-Dihydroxy-3-methylbutanoate -> 3-methyl-2-oxobutanoate + H2O  (cytosol)
   Genes: 868155.3.4455.peg
   MetaNetX MNXR68691

4. 3-methyl-2-oxobutanoate synthase (3MOBS), EC 2.3.3.13, 4.1.3.12
   3-Carboxy-3-hydroxy-4-methylpentanoate + CoA + H+ <-> 3-methyl-2-oxobutanoate + Acetyl-CoA + H2O  (cytosol)
   Genes: 868155.3.43.peg
   MetaNetX MNXR3135

5. Valine Transaminase (VALTA), EC 2.6.1.42, 2.6.1.6
   2-Oxoglutarate + L-valine <-> 3-methyl-2-oxobutanoate + L-glutamate  (cytosol)
   Genes: 868155.3.4454_18.peg
   KEGG R01214; MetaNetX MNXR96230

6. Valine-pyruvate aminotransferase, reversible (VPAMTr), EC 2.6.1.66
   Pyruvate + L-valine <-> 3-methyl-2-oxobutanoate + L-alanine  (cytosol)
   Genes: 868155.3.4279.peg
   MetaNetX MNXR5342

7. Isoleucine Transaminase (ILETA), EC 2.6.1.42
   2-Oxoglutarate + L-isoleucine <-> 3-methyl-2-oxopentanoate + L-glutamate  (cytosol)
   Genes: 868155.3.4454_18.peg
   Rhea 24804; KEGG R02199; MetaNetX MNXR96228

8. 2-oxoisovalerate dehydrogenase (acylating; 3-methyl-2-oxopentanoate) (OIVD3), EC 1.2.1.25
   3-methyl-2-oxopentanoate + CoA + NAD+ -> 2-methylbutanoyl-CoA(4-) + CO2 + NADH  (cytosol)
   MetaNetX MNXR79602

9. (S)-2-methylbutanoyl-CoA:oxygen 2,3-oxidoreductase (ACOAD20), EC 1.3.8.1
   2 2-methylbutanoyl-CoA(4-) + O2 -> 2 2-methylcrotonoyl-CoA(4-) + 2 H2O  (cytosol)
   Genes: ECDEC5A_RS22730
   MetaNetX MNXR79601

10. Leucine Transaminase (LEUTA), EC 2.6.1.42, 2.6.1.6, 2.6.1.67
   2-Oxoglutarate + L-leucine <-> 4-methyl-2-oxopentanoate + L-glutamate  (cytosol)
   Genes: 868155.3.4454_18.peg
   Rhea 18324; KEGG R01090; MetaNetX MNXR96229

11. 2-oxoisovalerate dehydrogenase (acylating; 4-methyl-2-oxopentaoate) (OIVD1r), EC 1.2.1.25
   4-methyl-2-oxopentanoate + CoA + NAD+ <-> CO2 + Isovaleryl-CoA + NADH  (cytosol)
   MetaNetX MNXR3955

12. 3 hydroxyisobutyrate dehydrogenase (HIBD), EC 1.1.1.31
   3-hydroxy-2-methylpropanoate + NAD+ -> 2-methyl-3-oxopropanoate + H+ + NADH  (cytosol)
   Genes: ECDEC5A_RS11090 or ECDEC5A_RS03575
   MetaNetX MNXR2960

13. (2R,3S)-3-methylmalate:NAD+ oxidoreductase (IPMD2)
   D-erythro-3-Methylmalate + NAD+ -> 2-Oxobutanoate + CO2 + NADH  (cytosol)
   Genes: 868155.3.42.peg

14. (S)-2-Aceto-2-hydroxybutanoate pyruvate-lyase (carboxylating) (ACHBPL), EC 2.2.1.6
   2-Oxobutanoate + Hydroxy ethyl Thiamin diphosphate <-> (S)-2-Aceto-2-hydroxybutanoate + Thiamine diphosphate  (cytosol)
   Genes: 868155.3.4364_7.peg or 868155.3.4365_6.peg or 868155.3.4452_6.peg or 868155.3.4453_7.peg or 868155.3.47_6.peg or 868155.3.48_7.peg
   MetaNetX MNXR79679

15. (S)-2-Aceto-2-hydroxybutanoate isomerase (2AHBUTI), EC 1.1.1.86, 5.4.99.3
   (S)-2-Aceto-2-hydroxybutanoate <-> (R)-3-Hydroxy-3-methyl-2-oxopentanoate  (cytosol)
   Genes: (WP_001301798.1 or ECDEC5A_RS03930) or (WP_001301798.1 or ECDEC5A_RS03930)
   MetaNetX MNXR76597

16. (R)-2,3-Dihydroxy-3-methylpentanoate:NADP+ oxidoreductase (23DHMPO), EC 1.1.1.86
   (R)-2,3-Dihydroxy-3-methylpentanoate + NADP+ <-> (R)-3-Hydroxy-3-methyl-2-oxopentanoate + H+ + NADPH  (cytosol)
   Genes: (WP_001301798.1 or ECDEC5A_RS03930) or (ECDEC5A_RS03930 or WP_001301798.1)
   MetaNetX MNXR83171

17. ketol-acid reductoisomerase (2-Acetolactate) (KARA2), EC 1.1.1.86
   (S)-2-Aceto-2-hydroxybutanoate + H+ + NADPH <-> (R)-2,3-Dihydroxy-3-methylpentanoate + NADP+  (cytosol)
   Genes: 868155.3.4458.peg

18. Dihydroxy-acid dehydratase (2,3-dihydroxy-3-methylpentanoate) (DHAD2), EC 4.2.1.9
   (R)-2,3-Dihydroxy-3-methylpentanoate -> 3-methyl-2-oxopentanoate + H2O  (cytosol)
   Genes: 868155.3.4455.peg
   MetaNetX MNXR79704

19. pyruvatethiamin diphosphate acetaldehydetransferase (ACLS_a), EC 2.2.1.6
   H+ + Pyruvate + Thiamine diphosphate -> CO2 + Hydroxy ethyl Thiamin diphosphate  (cytosol)
   Genes: ((ECDEC5A_RS04400 or ECDEC5A_RS03955 or ECDEC5A_RS23525 or WP_001252744.1) and (ECDEC5A_RS23530 or ECDEC5A_RS03960 or ECDEC5A_RS04395)) or (WP_000003820.1 or ECDEC5A_RS23365) or (WP_000168421.1 or WP_000751612.1)
   MetaNetX MNXR73600

20. 2-Acetolactate pyruvate-lyase (carboxylating) (ACLS_b), EC 2.2.1.6
   (S)-2-Acetolactate + Thiamine diphosphate <-> Hydroxy ethyl Thiamin diphosphate + Pyruvate  (cytosol)
   Genes: 868155.3.4364_7.peg or 868155.3.4365_6.peg or 868155.3.4452_6.peg or 868155.3.4453_7.peg or 868155.3.47_6.peg or 868155.3.48_7.peg
   MetaNetX MNXR70454

21. acetolactate synthase (ACLS), EC 2.2.1.6
   H+ + 2 Pyruvate -> (S)-2-Acetolactate + CO2  (cytosol)
   Genes: WP_000168421.1 or WP_000751612.1
   MetaNetX MNXR68259

22. (S)-2-Acetolactate isomerase (ALACI), EC 5.4.99.3, 1.1.1.86
   (S)-2-Acetolactate <-> 2-Oxo-3-hydroxyisovalerate  (cytosol)
   Genes: 868155.3.4458.peg
   MetaNetX MNXR74397

23. ketol-acid reductoisomerase (2,3-dihydroxy-3-methylbutanoate) (KARA3), EC 1.1.1.86
   (R)-2,3-Dihydroxy-3-methylbutanoate + NADP+ <-> 2-Oxo-3-hydroxyisovalerate + H+ + NADPH  (cytosol)
   Genes: 868155.3.4458.peg
   MetaNetX MNXR74267

24. ketol-acid reductoisomerase (2,3-dihydroxy-3-methylbutanoate) (KARA1), EC 1.1.1.86
   (R)-2,3-Dihydroxy-3-methylbutanoate + NADP+ <-> (S)-2-Acetolactate + H+ + NADPH  (cytosol)
   Genes: 868155.3.4458.peg
   MetaNetX MNXR69294

25. Lipoamide synthase (LPAMS), EC 1.2.4.1
   S-Acetyldihydrolipoamide + Thiamine diphosphate -> Hydroxy ethyl Thiamin diphosphate + lipoamide  (cytosol)
   Genes: WP_000003820.1 or ECDEC5A_RS23365
   MetaNetX MNXR79609

26. 3-isopropylmalate dehydrogenase (EC 1.1.1.85) (IPMDr)
   3-Carboxy-2-hydroxy-4-methylpentanoate + NAD+ <-> 3-Carboxy-4-methyl-2-oxopentanoate + H+ + NADH  (cytosol)
   Genes: 868155.3.42.peg
   MetaNetX MNXR3132

27. 2-Oxo-4-methyl-3-carboxypentanoate decarboxylation (OMCDC), EC 1.1.1.85
   3-Carboxy-4-methyl-2-oxopentanoate + H+ -> 4-methyl-2-oxopentanoate + CO2  (cytosol)
   MetaNetX MNXR3962

28. 3-isopropylmalate dehydratase (IPPMIa), EC 4.2.1.33
   3-Carboxy-2-hydroxy-4-methylpentanoate <-> 2-Isopropylmaleate + H2O  (cytosol)
   Genes: 868155.3.40_16.peg or 868155.3.41_15.peg
   MetaNetX MNXR3134

29. 2-isopropylmalate hydratase (IPPMIb), EC 4.2.1.33
   2-Isopropylmaleate + H2O <-> 3-Carboxy-3-hydroxy-4-methylpentanoate  (cytosol)
   Genes: 868155.3.40_16.peg or 868155.3.41_15.peg
   MetaNetX MNXR3133

30. 2-Methylacetyl-CoA thiolase (MACCOAT), EC 2.3.1.16
   2-methylacetoacetyl-CoA(4-) + CoA -> Acetyl-CoA + Propanoyl-CoA  (cytosol)
   Genes: WP_000531971.1 or WP_000438736.1 or ECDEC5A_RS03580 or ECDEC5A_RS11085
   MetaNetX MNXR342

31. Methylmalonyl Coenzyme A Decarboxylase (MMCD), EC 4.1.1.9
   H+ + (S)-methylmalonyl-CoA(5-) -> CO2 + Propanoyl-CoA  (cytosol)
   Genes: ECDEC5A_RS08515 or WP_000122080.1
   MetaNetX MNXR74464

32. (2R,3S)-2-methylmalyl-CoA hydro-lyase (2-methylfumaryl-CoA-forming) (MMCOAHL)
   L-erythro-3-Methylmalyl-CoA <-> H2O + H+ + Mesaconyl-CoA  (cytosol)
   Genes: ECDEC5A_RS03575 or ECDEC5A_RS11090

Genes: WP_001301798.1, ECDEC5A_RS03930, 868155.3.43.peg, 868155.3.4364_7.peg, 868155.3.4365_6.peg, 868155.3.4452_6.peg, 868155.3.4453_7.peg, 868155.3.47_6.peg, 868155.3.48_7.peg, WP_000168421.1, WP_000751612.1, ECDEC5A_RS04400, ECDEC5A_RS03955, ECDEC5A_RS23525, WP_001252744.1, ECDEC5A_RS23530, ECDEC5A_RS03960, ECDEC5A_RS04395, WP_000003820.1, ECDEC5A_RS23365, ECDEC5A_RS22730, 868155.3.4458.peg, ECDEC5A_RS11650, 868155.3.4455.peg, ECDEC5A_RS11090, ECDEC5A_RS03575, 868155.3.4454_18.peg, 868155.3.42.peg, 868155.3.40_16.peg, 868155.3.41_15.peg, WP_000531971.1, WP_000438736.1, ECDEC5A_RS03580, ECDEC5A_RS11085, ECDEC5A_RS08515, WP_000122080.1, 868155.3.4279.peg